formate assimilation into 5,10-methylenetetrahydrofolate in an organism or community that the file does not name
Subsystem of GCA_025147325.1 (dienerlab/2026_strain_course), a genome-scale metabolic model of an organism or community that the file does not name. It holds 3 reactions and 2 genes.

1. Formate:tetrahydrofolate ligase (ADP-forming) (rxn00690_c0), EC 6.3.4.3
   ATP + Formate + Tetrahydrofolate => ADP + Phosphate + 10-Formyltetrahydrofolate  (cytosol)
   Genes: CP102262_1_2432
   KEGG R00943; MetaNetX MNXR99672

2. 5,10-Methenyltetrahydrofolate 5-hydrolase(decyclizing) (rxn01211_c0), EC 3.5.4.9
   H2O + 5-10-Methenyltetrahydrofolate <=> H+ + 10-Formyltetrahydrofolate  (cytosol)
   Genes: CP102262_1_1870
   KEGG R01655; MetaNetX MNXR101748

3. 5,10-methylenetetrahydrofolate:NADP+ oxidoreductase (rxn00907_c0), EC 1.5.1.5
   NADP + 5-10-Methylenetetrahydrofolate <=> NADPH + 5-10-Methenyltetrahydrofolate  (cytosol)
   Genes: CP102262_1_1870
   KEGG R01220; MetaNetX MNXR101749

Genes: CP102262_1_2432, CP102262_1_1870